Terpenoid backbone biosynthesis in Eubacterium sp. CAG:202
Subsystem of 1262884.0 (lanl/friendlyNets), a genome-scale metabolic model of Eubacterium sp. CAG:202. It holds 11 reactions and 6 genes.
The model file names no subsystems; reactions are grouped by the subsystem or pathway that their identifiers have in BiGG, VMH, KEGG or MetaCyc, so a group may be only a fragment of its pathway.

1. 1-Deoxy-D-xylulose-5-phosphate isomeroreductase, EC 1.1.1.267
   2-C-methyl-D-erythritol4-phosphate + NADP ⇌ 1-deoxy-D-xylulose5-phosphate + NADPH + H+  (cytosol)
   Genes: CDC02171.1

2. CTP: 2-C-Methyl-D-erythritol 4-phosphate cytidylyltransferase, EC 2.7.7.60
   CTP + 2-C-methyl-D-erythritol4-phosphate → PPi + 4--cytidine5-diphospho-2-C-methyl-D-erythritol  (cytosol)
   Genes: CDC02183.1

3. ATP:4-(Cytidine 5'-diphospho)-2-C-methyl-D-erythritol 2-phosphotransferase, EC 2.7.1.148
   4--cytidine5-diphospho-2-C-methyl-D-erythritol + ATP → ADP + H+ + 2-phospho-4--cytidine5-diphospho-2-C-methyl-D-erythritol  (cytosol)
   Genes: CDC02061.1

4. 2-Phospho-4-(cytidine 5'-diphospho)-2-C-methyl-D-erythritol CMP-lyase (cyclizing), EC 4.6.1.12
   2-phospho-4--cytidine5-diphospho-2-C-methyl-D-erythritol ⇌ 2-C-methyl-D-erythritol2-4-cyclodiphosphate + CMP  (cytosol)
   Genes: CDC02182.1

5. (E)-4-hydroxy-3-methylbut-2-en-1-yl-diphosphate:oxidized ferredoxinoxidoreductase (hydrating), EC 1.17.7.1
   2 H+ + 2-C-methyl-D-erythritol2-4-cyclodiphosphate + 2 Reducedferredoxin → H2O + 1-Hydroxy-2-methyl-2-butenyl 4-diphosphate + 2 Oxidizedferredoxin  (cytosol)

6. 1-hydroxy-2-methyl-2-(E)-butenyl 4-diphosphate reductase (dmpp), EC 1.17.1.2
   1-Hydroxy-2-methyl-2-butenyl 4-diphosphate + NADH + H+ → DMAPP + H2O + NAD  (cytosol)
   Genes: CDC02545.1

7. Dimethylallyl-diphosphate:isopentenyl-diphosphate, EC 2.5.1.1
   Isopentenyldiphosphate + DMAPP → PPi + H+ + Geranyldiphosphate  (cytosol)

8. Geranyl-diphosphate:isopentenyl-diphosphate geranyltrans-transferase, EC 2.5.1.10
   Geranyldiphosphate + Isopentenyldiphosphate → PPi + H+ + Farnesyldiphosphate  (cytosol)
   Genes: CDC02481.1

9. (2E,6E)-farnesyl-diphosphate:isopentenyl-diphosphate farnesyltranstransferase (adding 4 isopentenyl units), EC 2.5.1.30
   4 Isopentenyldiphosphate + Farnesyldiphosphate → 4 PPi + 4 H+ + all-trans-Heptaprenyl diphosphate  (cytosol)

10. isopentenyl-diphosphate:NAD(P)+ oxidoreductase, EC 1.17.1.2
   NADPH + H+ + 1-Hydroxy-2-methyl-2-butenyl 4-diphosphate → H2O + NADP + Isopentenyldiphosphate  (cytosol)
   Genes: CDC02545.1

11. (2E,6E)-farnesyl-diphosphate:isopentenyl-diphosphate cistransferase (adding 8 isopentenyl units), EC 2.5.1.31
   7 Isopentenyldiphosphate + trans,trans,cis-Geranylgeranyl diphosphate → 7 PPi + 7 H+ + Bactoprenyl diphosphate  (cytosol)